AOryzifermentans (Anna-cell/mimeco): reductive TCA cycle I
Organism: an organism or community that the file does not name
26 reactions and 4 genes.

1. (S)-malate:NAD+ oxidoreductase (rxn00248_c0), EC 1.1.1.37
   NAD + L-Malate <-> H+ + NADH + Oxaloacetate  (cytosol)

2. (S)-malate hydro-lyase (fumarate-forming) (rxn00799_c0), EC 4.2.1.2
   L-Malate <-> H2O + Fumarate  (cytosol)
   Genes: WP_035350750.1

3. fumarate reductase (rxn08527_c0), EC 1.3.5.1
   Fumarate + Menaquinol 8 -> Succinate + Menaquinone 8  (cytosol)
   Genes: WP_063353254.1

4. Succinate:CoA ligase (ADP-forming) (rxn00285_c0), EC 6.2.1.5
   ATP + CoA + Succinate <-> Phosphate + ADP + Succinyl-CoA  (cytosol)

5. 2-oxoglutarate synthase (rxn31312_c0), EC 1.2.7.3, 1.2.7.9
   H+ + CO2 + Succinyl-CoA + 2 Reducedferredoxin <-> 2-Oxoglutarate + CoA + 2 Oxidizedferredoxin  (cytosol)

6. pyruvate ferredoxin oxidoreductase (rxn05938_c0), EC 1.2.7.1
   H+ + CO2 + Acetyl-CoA + 2 Reducedferredoxin <-> Pyruvate + CoA + 2 Oxidizedferredoxin  (cytosol)

7. fumarate reductase complex (i.e. FRD, involved in anaerobic respiration, repressed in aerobic respiration) (rxn09272_c0), EC 1.3.5.1
   Succinate + Ubiquinone-8 -> Fumarate + Ubiquinol-8  (cytosol)
   Genes: WP_006116624.1 or WP_063353254.1

8. fumarate reductase (rxn08528_c0), EC 1.3.5.1
   Fumarate + 2-Demethylmenaquinol 8 -> Succinate + 2-Demethylmenaquinone 8  (cytosol)
   Genes: WP_063353254.1

9. Succinic dehydrogenase (rxn09417_c0), EC 1.3.5.1
   Succinate + Ubiquinone-6 -> Fumarate + Ubiquinol-6  (cytosol)
   Genes: WP_006116624.1 or WP_063353254.1

10. succinate dehydrogenase (menaquinol 7:0 proton) (rxn13706_c0), EC 1.3.5.1
   Fumarate [cytosol] + mql7 [extracellular space] <-> Succinate [cytosol] + Menaquinone 7 [extracellular space]
   Genes: WP_063353254.1

11. succinate dehydrogenase (methylmenaquinol 7: 0proton) (rxn13707_c0), EC 1.3.5.1
   Fumarate [cytosol] + methymenaquinol 7 [extracellular space] -> Succinate [cytosol] + methylmenaquinone 7 [extracellular space]
   Genes: WP_063353254.1

12. citrate hydroxymutase (rxn00973_c0), EC 4.2.1.3, 4.2.1.4
   Citrate <-> Isocitrate  (cytosol)

13. Isocitrate:NADP+ oxidoreductase (decarboxylating) (rxn00198_c0), EC 1.1.1.42
   NADP + Isocitrate -> CO2 + 2-Oxoglutarate + NADPH  (cytosol)
   Genes: WP_063353682.1

14. Isocitrate:NADP+ oxidoreductase (decarboxylating) (rxn01387_c0), EC 1.1.1.42
   NADP + Isocitrate <-> H+ + NADPH + Oxalosuccinate  (cytosol)
   Genes: WP_063353682.1

15. oxalosuccinate carboxy-lyase (2-oxoglutarate-forming) (rxn00199_c0), EC 1.1.1.42
   H+ + Oxalosuccinate -> CO2 + 2-Oxoglutarate  (cytosol)
   Genes: WP_063353682.1

16. Isocitrate:NADP+ oxidoreductase (rxn15278_c0), EC 1.1.1.42
   NADP + D-threo-Isocitric acid <-> H+ + NADPH + Oxalosuccinate  (cytosol)
   Genes: WP_063353682.1

17. Isocitrate:NADP+ oxidoreductase (rxn15279_c0), EC 1.1.1.42
   NADP + D-erythro-Isocitric acid <-> H+ + NADPH + Oxalosuccinate  (cytosol)
   Genes: WP_063353682.1

18. isocitrate hydro-lyase (cis-aconitate-forming) (rxn01388_c0), EC 4.2.1.3, 4.2.1.4
   Isocitrate <-> H2O + cis-Aconitate  (cytosol)

19. citrate hydro-lyase (cis-aconitate-forming) (rxn00974_c0), EC 4.2.1.3, 4.2.1.4
   Citrate <-> H2O + cis-Aconitate  (cytosol)

20. isocitrate hydro-lyase (cis-aconitate-forming) (rxn15280_c0), EC 4.2.1.3, 4.2.1.4
   D-threo-Isocitric acid <-> H2O + cis-Aconitate  (cytosol)

21. isocitrate hydro-lyase (cis-aconitate-forming) (rxn15281_c0), EC 4.2.1.3, 4.2.1.4
   D-erythro-Isocitric acid <-> H2O + cis-Aconitate  (cytosol)

22. Itaconate:CoA ligase (ADP-forming) (rxn01731_c0), EC 6.2.1.5
   H+ + ATP + CoA + Itaconate <-> Phosphate + ADP + Itaconyl-CoA  (cytosol)

23. citrate hydroxymutase (rxn15171_c0), EC 4.2.1.3, 4.2.1.4
   Citrate <-> D-threo-Isocitric acid  (cytosol)

24. Isocitrate:NADP+ oxidoreductase (decarboxylating) (rxn15022_c0), EC 1.1.1.42
   NADP + D-threo-Isocitric acid -> CO2 + 2-Oxoglutarate + NADPH  (cytosol)
   Genes: WP_063353682.1

25. citrate hydroxymutase (rxn15172_c0), EC 4.2.1.3, 4.2.1.4
   Citrate <-> D-erythro-Isocitric acid  (cytosol)

26. Isocitrate:NADP+ oxidoreductase (decarboxylating) (rxn15023_c0), EC 1.1.1.42
   NADP + D-erythro-Isocitric acid -> CO2 + 2-Oxoglutarate + NADPH  (cytosol)
   Genes: WP_063353682.1

Genes: WP_063353682.1, WP_035350750.1, WP_063353254.1, WP_006116624.1